One subsystem of AGORA2 Helicobacter pylori GAM83T, a genome-scale metabolic model of Helicobacter pylori GAM83T, version 2.01: 20 reactions and 16 genes.
Reactions are grouped by the subsystem they have in other AGORA2 strains.

- D-Arabinose ⇌ D-ribulose in the cytoplasm. arabinose isomerase (EC 5.3.1.3), no gene assigned.
- ATP + D-ribulose ⇌ ADP + proton + D-ribulose 5-phosphate(2-) in the cytoplasm. D-ribulokinase (reversible) (EC 2.7.1.16, 2.7.1.47), encoded by HMPREF1428_RS05720.
- D-ribulose 5-phosphate(2-) ⇌ D-xylulose 5-phosphate(2-) in the cytoplasm. Ribulose 5-Phosphate 3-Epimerase (EC 5.1.3.1), encoded by WP_025451538.1 or HMPREF1428_RS04905.
- proton + Thiamine diphosphate + D-xylulose 5-phosphate(2-) ⇌ alpha,beta-Dihydroxyethyl-ThDP + Glyceraldehyde 3-phosphate in the cytoplasm. D-xylulose-5-phosphate:thiamin diphosphate glycolaldehydetransferase, encoded by WP_025451605.1.
- Glyceraldehyde 3-phosphate + Sedoheptulose 7-phosphate ⇌ D-Erythrose 4-phosphate + D-Fructose 6-phosphate in the cytoplasm. Transaldolase (EC 2.2.1.2), encoded by 1159056.3.610_41.peg.
- Sedoheptulose 1,7-bisphosphate ⇌ Dihydroxyacetone phosphate + D-Erythrose 4-phosphate in the cytoplasm. Sedoheptulose 1,7-bisphosphate D-glyceraldehyde-3-phosphate-lyase (EC 4.1.2.13), encoded by HMPREF1428_RS06055.
- D-Erythrose 4-phosphate + D-xylulose 5-phosphate(2-) ⇌ D-Fructose 6-phosphate + Glyceraldehyde 3-phosphate in the cytoplasm. Transketolase (EC 2.2.1.1), encoded by 1159056.3.391_42.peg.
- alpha-D-Ribose 5-phosphate + D-xylulose 5-phosphate(2-) ⇌ Glyceraldehyde 3-phosphate + Sedoheptulose 7-phosphate in the cytoplasm. Transketolase (EC 2.2.1.1), encoded by 1159056.3.391_42.peg.
- alpha-D-Ribose 5-phosphate ⇌ D-ribulose 5-phosphate(2-) in the cytoplasm. Ribose-5-Phosphate Isomerase (EC 5.3.1.6), encoded by 1159056.3.875_40.peg.
- beta-D-glucose 6-phosphate + Nicotinamide adenine dinucleotide phosphate ⇌ 6-phospho-D-glucono-1,5-lactone + proton + Nicotinamide adenine dinucleotide phosphate - reduced in the cytoplasm. beta-D-Glucose-6-phosphateNADP+ 1-oxoreductase (EC 1.1.1.49), encoded by 1159056.3.1119_46.peg.
- D-Glucose 6-phosphate + Nicotinamide adenine dinucleotide phosphate ⇌ 6-phospho-D-glucono-1,5-lactone + proton + Nicotinamide adenine dinucleotide phosphate - reduced in the cytoplasm. Glucose 6-Phosphate Dehydrogenase (EC 1.1.1.363, 1.1.1.49), encoded by 1159056.3.1119_46.peg.
- 6-phospho-D-glucono-1,5-lactone + Water → 6-Phospho-D-gluconate + proton in the cytoplasm. 6-Phosphogluconolactonase (EC 3.1.1.31), encoded by 1159056.3.1120_31.peg.
- 6-Phospho-D-gluconate → 2-Dehydro-3-deoxy-D-gluconate 6-phosphate + Water in the cytoplasm. 6-phosphogluconate dehydratase (EC 4.2.1.12), encoded by 1159056.3.1118_2.peg.
- 2-Dehydro-3-deoxy-D-gluconate 6-phosphate → Glyceraldehyde 3-phosphate + Pyruvate in the cytoplasm. 2-dehydro-3-deoxy-phosphogluconate aldolase (EC 4.1.2.14), no gene assigned.
- D-glucose [periplasm] + Water [periplasm] + Ubiquinone-8 [cytoplasm] → D-gluconate [periplasm] + proton [periplasm] + Ubiquinol-8 [cytoplasm]. Glucose dehydrogenase (ubiquinone-8 as acceptor), periplasmatic, no gene assigned.
- ATP + D-gluconate → 6-Phospho-D-gluconate + ADP + proton in the cytoplasm. gluconokinase (EC 2.7.1.12), no gene assigned.
- Sedoheptulose + ATP ⇌ Sedoheptulose 1-phosphate + ADP + proton in the cytoplasm. ATP:Sedoheptulose 1-Phosphotransferase (EC 2.7.1.3), encoded by WP_001965379.1.
- alpha-D-Ribose 1-phosphate ⇌ alpha-D-Ribose 5-phosphate in the cytoplasm. Phosphopentomutase (EC 5.4.2.-, 5.4.2.2, 5.4.2.7), encoded by HMPREF1428_RS02850 or WP_001966307.1.
- ATP + alpha-D-Ribose 5-phosphate ⇌ AMP + proton + 5-Phospho-alpha-D-ribose 1-diphosphate in the cytoplasm. Phosphoribosylpyrophosphate Synthetase (EC 2.7.6.1), encoded by WP_001878607.1 or HMPREF1428_RS09835.
- 2-Deoxy-D-ribose 1-phosphate ⇌ 2-deoxy-D-ribose 5-phosphate(2-) in the cytoplasm. 2-Deoxy-D-Ribose 1-Phosphate 1, 5-Phosphomutase Ec:5.4.2.7, encoded by HMPREF1428_RS02850 or WP_001966307.1.

Subsystem: Pentose phosphate pathway